MetaCyc:gamma-glutamyl cycle (plant pathway) in an organism or community that the file does not name
Subsystem of Model Exported from COBRA Toolbox (emilpaulitz/PCM), a genome-scale metabolic model of an organism or community that the file does not name. It holds 4 reactions and 4 genes.

reaction | equation | compartment | EC | gene rule | PMID
R00899_EXP_1: L-cysteinylglycine dipeptidase | H2O, water + Cys-Gly + 0.143914 prot_Q8RX72 => Glycine + Cysteine | chloroplast | 3.4.11.1, 3.4.11.2, 3.4.11.23, 3.4.13.- | At4g30910 | -
R00497: gamma-L-glutamyl-L-cysteine:glycine ligase (ADP-forming) | Adenosine 5-triphosphate + Glycine + gamma-L-Glutamyl-L-cysteine + 1.06773 prot_P46416 => Adenosine 5-diphosphate + Orthophosphate + Glutathione + 2 H+, proton | chloroplast | 6.3.2.3 | At5g27380 | -
R00894: L-glutamate:L-cysteine gamma-ligase (ADP-forming) | Adenosine 5-triphosphate + Glutamate + Cysteine + 2.04857 prot_G01042 => Adenosine 5-diphosphate + Orthophosphate + gamma-L-Glutamyl-L-cysteine | chloroplast | 6.3.2.2 | ATJea_4G29950 | -
R00899_EXP_2: L-cysteinylglycine dipeptidase | H2O, water + Cys-Gly + 0.143954 prot_Q944P7 => Glycine + Cysteine | chloroplast | 3.4.11.1, 3.4.11.2, 3.4.11.23, 3.4.13.- | At4g30920 | -